Gut microbiome atlas model msp_0839: Phenylalanine, tyrosine and tryptophan biosynthesis
Organism: [Clostridium] sp. CAG:964 (metagenomic species pangenome msp_0839)
18 reactions.
The model file names no subsystems; reactions are grouped by the subsystem or pathway that their identifiers have in BiGG, VMH, KEGG or MetaCyc, so a group may be only a fragment of its pathway.

- L-Serine + indol => H2O + L-Tryptophan in the cytosol. L-Serine hydro-lyase (adding indoleglycerol-phosphate) (EC 4.2.1.20), no gene assigned.
- H+ + Pretyrosine => H2O + CO2 + L-Phenylalanine in the cytosol. L-Arogenate hydro-lyase (decarboxylating) (EC 4.2.1.51, 4.2.1.91), no gene assigned.
- H2O + Phosphoenolpyruvate + D-Erythrose4-phosphate => Phosphate + H+ + DAHP in the cytosol. Phosphoenolpyruvate:D-erythrose-4-phosphate (EC 2.5.1.54, 4.1.2.15), no gene assigned.
- DAHP => Phosphate + H+ + 5-Dehydroquinate in the cytosol. 2-Dehydro-3-deoxy-D-arabino-heptonate 7-phosphate phosphate-lyase (EC 4.2.3.4, 4.6.1.3), no gene assigned.
- 5-Dehydroquinate => H2O + 3-Dehydroshikimate in the cytosol. 3-Dehydroquinate hydro-lyase (EC 4.2.1.10), no gene assigned.
- NADP + Shikimate <=> NADPH + H+ + 3-Dehydroshikimate in the cytosol. Shikimate:NADP+ 5-oxidoreductase (EC 1.1.1.25, 1.1.1.282), no gene assigned.
- Glyceraldehyde3-phosphate + indol => Indoleglycerol phosphate in the cytosol. (1S,2R)-1-C-(indol-3-yl)glycerol 3-phosphate (EC 4.1.2.8, 4.2.1.20), no gene assigned.
- ATP + Shikimate => ADP + 3-phosphoshikimate in the cytosol. ATP:shikimate 3-phosphotransferase (EC 2.7.1.71), no gene assigned.
- Phosphoenolpyruvate + 3-phosphoshikimate <=> Phosphate + H+ + 5-O--1-Carboxyvinyl-3-phosphoshikimate in the cytosol. Phosphoenolpyruvate:3-phosphoshikimate (EC 2.5.1.19), no gene assigned.
- 5-O--1-Carboxyvinyl-3-phosphoshikimate => Phosphate + H+ + Chorismate in the cytosol. 5-O-(1-Carboxyvinyl)-3-phosphoshikimate phosphate-lyase (EC 4.2.3.5), no gene assigned.
- NH3 + Chorismate => H2O + Pyruvate + H+ + Anthranilate in the cytosol. Chorismate pyruvate-lyase (amino-accepting) (EC 4.1.3.27), no gene assigned.
- Anthranilate + PRPP => PPi + N-5-phosphoribosyl-anthranilate in the cytosol. N-(5-Phospho-D-ribosyl)anthranilate:pyrophosphate (EC 2.4.2.18), no gene assigned.
- N-5-phosphoribosyl-anthranilate <=> 1-(2-carboxyphenylamino)-1-deoxyribulose 5-phosphate in the cytosol. N-(5-Phospho-beta-D-ribosyl)anthranilate ketol-isomerase (EC 5.3.1.24), no gene assigned.
- H+ + 1-(2-carboxyphenylamino)-1-deoxyribulose 5-phosphate => H2O + CO2 + Indoleglycerol phosphate in the cytosol. 1-(2-Carboxyphenylamino)-1-deoxy-D-ribulose-5-phosphate (EC 4.1.1.48), no gene assigned.
- L-Glutamine + Chorismate => Pyruvate + L-Glutamate + H+ + Anthranilate in the cytosol. Chorismate pyruvate-lyase (amino-accepting) (EC 4.1.3.27), no gene assigned.
- Chorismate => Prephenate in the cytosol. Chorismate pyruvatemutase (EC 5.4.99.5), no gene assigned.
- H+ + Prephenate => H2O + CO2 + Phenylpyruvate in the cytosol. Prephenate hydro-lyase (decarboxylating) (EC 4.2.1.51, 4.2.1.91), no gene assigned.
- NAD + Prephenate => NADH + CO2 + p-hydroxyphenylpyruvate in the cytosol. Prephenate:NAD+ oxidoreductase(decarboxylating) (EC 1.3.1.12, 1.3.1.43, 1.3.1.52), no gene assigned.